KBase model GCF_000015285.1: Phenylalanine, tyrosine and tryptophan biosynthesis
Organism: Psychromonas ingrahamii 37
19 reactions and 19 genes.
The model file names no subsystems; reactions are grouped by the subsystem or pathway that their identifiers have in BiGG, VMH, KEGG or MetaCyc, so a group may be only a fragment of its pathway.

1. ATP:shikimate 3-phosphotransferase (rxn01739_c0), EC 2.7.1.71
   ATP + Shikimate <=> ADP + H+ + 3-phosphoshikimate  (cytosol)
   Genes: PING_RS00875

2. Phosphoenolpyruvate:3-phosphoshikimate 5-O-(1-carboxyvinyl)-transferase (rxn02476_c0), EC 2.5.1.19
   Phosphoenolpyruvate + 3-phosphoshikimate <=> Phosphate + 5-O--1-Carboxyvinyl-3-phosphoshikimate  (cytosol)
   Genes: PING_RS05920

3. 5-O-(1-Carboxyvinyl)-3-phosphoshikimate phosphate-lyase (chorismate-forming) (rxn01255_c0), EC 4.2.3.5
   5-O--1-Carboxyvinyl-3-phosphoshikimate => Phosphate + Chorismate  (cytosol)
   Genes: PING_RS05405

4. Chorismate pyruvate-lyase (amino-accepting) (rxn00727_c0), EC 4.1.3.27
   L-Glutamine + Chorismate => Pyruvate + L-Glutamate + H+ + Anthranilate  (cytosol)
   Genes: PING_RS05625 and PING_RS05620

5. N-(5-Phospho-D-ribosyl)anthranilate:pyrophosphate phosphoribosyl-transferase (rxn00791_c0), EC 2.4.2.18
   Anthranilate + PRPP => PPi + H+ + N-5-phosphoribosyl-anthranilate  (cytosol)
   Genes: PING_RS05615

6. N-(5-Phospho-beta-D-ribosyl)anthranilate ketol-isomerase (rxn02508_c0), EC 5.3.1.24
   N-5-phosphoribosyl-anthranilate <=> 1-(2-carboxyphenylamino)-1-deoxyribulose 5-phosphate  (cytosol)
   Genes: PING_RS05610

7. 1-(2-Carboxyphenylamino)-1-deoxy-D-ribulose-5-phosphate carboxy-lyase(cyclizing) (rxn02507_c0), EC 4.1.1.48
   H+ + 1-(2-carboxyphenylamino)-1-deoxyribulose 5-phosphate => H2O + CO2 + Indoleglycerol phosphate  (cytosol)
   Genes: PING_RS05610

8. (1S,2R)-1-C-(indol-3-yl)glycerol 3-phosphate D-glyceraldehyde-3-phosphate-lyase (rxn01682_c0), EC 4.1.2.8, 4.2.1.20
   Indoleglycerol phosphate <=> Glyceraldehyde3-phosphate + indol  (cytosol)
   Genes: PING_RS05605 and PING_RS05600

9. L-serine hydro-lyase (adding indole; L-tryptophan-forming) (rxn00474_c0), EC 4.2.1.122, 4.2.1.20
   L-Serine + indol => H2O + L-Tryptophan  (cytosol)
   Genes: PING_RS05605 and PING_RS05600

10. chorismate pyruvate-lyase (amino-accepting; anthranilate-forming) (rxn00726_c0), EC 4.1.3.27
   NH3 + Chorismate => H2O + Pyruvate + H+ + Anthranilate  (cytosol)
   Genes: PING_RS05625 and PING_RS05620

11. Chorismate pyruvatemutase (rxn01256_c0), EC 5.4.99.5
   Chorismate => Prephenate  (cytosol)

12. Prephenate:NAD+ oxidoreductase(decarboxylating) (rxn01268_c0), EC 1.3.1.12
   NAD + Prephenate => NADH + CO2 + p-hydroxyphenylpyruvate  (cytosol)
   Genes: PING_RS01555

13. Prephenate:NADP+ oxidoreductase(decarboxylating) (rxn01269_c0), EC 1.3.1.13
   NADP + Prephenate => NADPH + CO2 + p-hydroxyphenylpyruvate  (cytosol)
   Genes: PING_RS01555

14. prephenate hydro-lyase (decarboxylating; phenylpyruvate-forming) (rxn01000_c0), EC 4.2.1.51, 4.2.1.91
   H+ + Prephenate => H2O + CO2 + Phenylpyruvate  (cytosol)
   Genes: PING_RS03310

15. L-arogenate:2-oxoglutarate aminotransferase (rxn01270_c0), EC 2.6.1.57, 2.6.1.78
   Oxaloacetate + Pretyrosine <=> L-Aspartate + Prephenate  (cytosol)
   Genes: PING_RS05915

16. Shikimate:NADP+ 3-oxidoreductase (rxn01740_c0), EC 1.1.1.25, 1.1.1.282
   NADP + Shikimate <=> NADPH + H+ + 3-Dehydroshikimate  (cytosol)
   Genes: PING_RS00425 or PING_RS15470

17. Phosphoenolpyruvate:D-erythrose-4-phosphate C-(1-carboxyvinyl)transferase (phosphate hydrolysing, 2-carboxy-2-oxoethyl-forming) (rxn01332_c0), EC 2.5.1.54, 4.1.2.15
   H2O + Phosphoenolpyruvate + D-Erythrose4-phosphate => Phosphate + DAHP  (cytosol)
   Genes: PING_RS09030 and PING_RS01550 and PING_RS07785

18. 2-Dehydro-3-deoxy-D-arabino-heptonate 7-phosphate phosphate-lyase (cyclyzing) (rxn02212_c0), EC 4.2.3.4
   DAHP => Phosphate + 5-Dehydroquinate  (cytosol)
   Genes: PING_RS00880

19. 3-Dehydroquinate hydro-lyase (rxn02213_c0), EC 4.2.1.10
   5-Dehydroquinate => H2O + 3-Dehydroshikimate  (cytosol)
   Genes: PING_RS16060

Genes: PING_RS05605, PING_RS05600, PING_RS00875, PING_RS01555, PING_RS00880, PING_RS05625, PING_RS05620, PING_RS00425, PING_RS15470, PING_RS03310, PING_RS05405, PING_RS05915, PING_RS05610, PING_RS05615, PING_RS05920, PING_RS16060, PING_RS09030, PING_RS01550, PING_RS07785